Cysteine and methionine metabolism in Ruminococcus sp. SR1/5
Subsystem of Path2Models BMID000000142583, a genome-scale metabolic model of Ruminococcus sp. SR1/5. It holds 29 reactions and 23 genes.
The model assigns no subsystems; reactions are grouped by the KEGG pathway of their KEGG reaction, so a group may be only a fragment of its pathway. Arrows are two-way because the pipeline did not curate directions.

reaction | equation | compartment | EC | gene rule | PMID
ATP:L-aspartate 4-phosphotransferase | ATP + L-aspartate(1-) <=> 4-phosphonato-L-aspartic acid(2-) + ADP | intracellular | 2.7.2.4 | CK1_19250 or CK1_24230 | -
L-Aspartate-4-semialdehyde:NADP+ oxidoreductase (phosphorylating) | H(+) + 4-phosphonato-L-aspartic acid(2-) + NADPH <=> L-aspartate 4-semialdehyde + NADP(+) + phosphate | intracellular | 1.2.1.11 | CK1_17870 | -
L-Homoserine:NAD+ oxidoreductase | H(+) + NADH(2-) + L-aspartate 4-semialdehyde <=> L-homoserine zwitterion + NAD(+) | intracellular | 1.1.1.3 | CK1_24240 | -
L-homoserine:NADP+ oxidoreductase | H(+) + L-aspartate 4-semialdehyde + NADPH <=> L-homoserine zwitterion + NADP(+) | intracellular | 1.1.1.3 | CK1_24240 | -
Succinyl-CoA:L-homoserine O-succinyltransferase | CoA + O-succinyl-L-homoserinate(1-) <=> L-homoserine zwitterion + succinyl-CoA(5-) | intracellular | 2.3.1.46 | CK1_05530 | -
3-Mercaptolactate:NAD+ oxidoreductase | H(+) + NADH(2-) + 3-mercaptopyruvate <=> NAD(+) + 3-Mercaptolactate | intracellular | 1.1.1.27 | CK1_24120 | -
Methylthioadenosine methylthioribohydrolase | adenine + 5-S-methyl-5-thio-alpha-D-ribofuranose <=> 5'-S-methyl-5'-thioadenosine + H2O | intracellular | 3.2.2.16, 3.2.2.9 | CK1_16850 | -
S-adenosylmethioninamine:putrescine 3-aminopropyltransferase | H(+) + spermidine(3+) + 5'-S-methyl-5'-thioadenosine <=> putrescine + S-adenosylmethioninaminium | intracellular | 2.5.1.16 | CK1_02260 | -
S-adenosylmethioninamine:spermidine 3-aminopropyltransferase | H(+) + 5'-S-methyl-5'-thioadenosine + spermine(4+) <=> spermidine(3+) + S-adenosylmethioninaminium | intracellular | 2.5.1.16, 2.5.1.22 | CK1_02260 | -
L-cystathionine L-homocysteine-lyase (deaminating; pyruvate-forming) | H2O + L-cystathionine dizwitterion <=> homocysteine zwitterion + NH4(+) + pyruvate | intracellular | 4.4.1.8 | CK1_38690 | -
5-Methyltetrahydrofolate:L-homocysteine S-methyltransferase | L-methionine zwitterion + (6S)-5,6,7,8-tetrahydrofolate <=> homocysteine zwitterion + 5-methyltetrahydrofolate(2-) | intracellular | 2.1.1.13, 2.1.1.14 | CK1_05540 or CK1_17470 or CK1_29210 | -
S-(5-deoxy-D-ribos-5-yl)-L-homocysteine homocysteine-lyase [(4S)-4,5-dihydroxypentan-2,3-dione-forming] | homocysteine zwitterion + (S)-4,5-dihydroxypentane-2,3-dione <=> S-(5-deoxy-D-ribos-5-yl)-L-homocysteine zwitterion | intracellular | 4.4.1.21 | CK1_06130 | -
S-Adenosyl-L-homocysteine homocysteinylribohydrolase | adenine + S-(5-deoxy-D-ribos-5-yl)-L-homocysteine zwitterion <=> S-adenosyl-L-homocysteine + H2O | intracellular | 3.2.2.9 | CK1_16850 | -
S-Adenosyl-L-methionine:DNA (cytosine-5-)-methyltransferase | H(+) + a DNA 5-methylcytosine + S-adenosyl-L-homocysteine <=> DNA-Cytosines + S-adenosyl-L-methionine | intracellular | 2.1.1.37 | CK1_11830 | -
ATP:L-methionine S-adenosyltransferase | H2O + ATP + L-methionine zwitterion <=> diphosphate(3-) + S-adenosyl-L-methionine + phosphate | intracellular | 2.5.1.6 | CK1_28480 or CK1_31530 | -
S-Adenosyl-L-methionine:L-homocysteine S-methyltransferase | H(+) + S-adenosyl-L-homocysteine + L-methionine zwitterion <=> homocysteine zwitterion + S-adenosyl-L-methionine | intracellular | 2.1.1.-, 2.1.1.10 | CK1_05540 or CK1_17470 or CK1_29210 | -
O-acetyl-L-homoserine:hydrogen sulfide S-(3-amino-3-carboxypropyl)transferase | O-acetyl-L-homoserine zwitterion + hydrogen sulfide <=> homocysteine zwitterion + acetate | intracellular | 2.5.1.49, 4.2.99.10, 4.2.99.8 | CK1_17980 or CK1_31350 | -
O3-acetyl-L-serine:hydrogen-sulfide 2-amino-2-carboxyethyltransferase | acetate + L-cysteine zwitterion <=> O-acetyl-L-serine zwitterion + hydrogen sulfide | intracellular | 2.5.1.47, 2.5.1.49, 2.5.1.65, 4.2.99.8 | CK1_24880 | -
acetyl-CoA:L-serine O-acetyltransferase | CoA + O-acetyl-L-serine zwitterion <=> acetyl-CoA(4-) + L-serine | intracellular | 2.3.1.30 | CK1_00280 | -
L-Serine hydro-lyase | 2-aminoacrylic acid + H2O <=> L-serine | intracellular | 4.3.1.17 | CK1_37460 or CK1_37470 | -
L-Cysteine hydrogen-sulfide-lyase (deaminating; pyruvate-forming) | H2O + L-cysteine zwitterion <=> H(+) + NH4(+) + pyruvate + hydrogen sulfide | intracellular | 4.1.99.1, 4.4.1.1, 4.4.1.8 | CK1_38690 | -
L-Cystine L-Cysteine-lyase (deaminating) | H2O + L-cystine zwitterion <=> NH4(+) + pyruvate + 3-disulfanyl-L-alanine zwitterion | intracellular | 4.4.1.1, 4.4.1.8 | CK1_38690 | -
O-acetyl-L-homoserine acetate-lyase (L-homocysteine forming) | H(+) + thioredoxin + trioxidosulfanidosulfate(1-) + O-acetyl-L-homoserine zwitterion <=> homocysteine zwitterion + thioredoxin disulfide + acetate + HSO(3)(-) | intracellular | 2.5.1.49 | CK1_17980 or CK1_31350 | -
Trimethylaminoacetate:L-homosysteine S-methyltransferase | homocysteine zwitterion + betaine <=> N,N-dimethylglycine zwitterion + L-methionine zwitterion | intracellular | 2.1.1.5 | CK1_05540 or CK1_17470 or CK1_29210 | -
5-Methyltetrahydropteroyltri-L-glutamate:L-homocysteine S-methyltransferase | homocysteine zwitterion + 5-methyltetrahydropteroyltri-L-glutamate(4-) <=> tetrahydropteroyltri-L-glutamate(4-) + L-methionine zwitterion | intracellular | 2.1.1.14 | CK1_05540 or CK1_17470 or CK1_29210 | -
L-cysteate:2-oxoglutarate aminotransferase | 2-oxoglutarate + L-cysteate(1-) <=> 3-sulfonatopyruvate(2-) + L-glutamate | intracellular | 2.6.1.1 | CK1_24450 | -
3-sulfino-L-alanine:2-oxoglutarate aminotransferase | 2-oxoglutarate + 3-sulfino-L-alanine <=> 3-sulfinyl-pyruvate + L-glutamate | intracellular | 2.6.1.-, 2.6.1.1 | CK1_24450 | -
L-Cysteine:2-oxoglutarate aminotransferase | 2-oxoglutarate + L-cysteine zwitterion <=> 3-mercaptopyruvate + L-glutamate | intracellular | 2.6.1.1, 2.6.1.3 | CK1_24450 | -
L-cysteine:2-oxoglutarate aminotransferase | 2-oxoglutarate + L-cysteine zwitterion <=> 3-mercaptopyruvate + glutamate(1-) | intracellular | 2.6.1.1 | CK1_24450 | -

Genes: CK1_19250, CK1_24230, CK1_17870, CK1_24240, CK1_16850, CK1_02260, CK1_05540, CK1_17470, CK1_29210, CK1_38690, CK1_28480, CK1_31530, CK1_11830, CK1_06130, CK1_24880, CK1_00280, CK1_37460, CK1_37470, CK1_24450, CK1_24120, CK1_05530, CK1_17980, CK1_31350